Tyrosine metabolism in Lactiplantibacillus plantarum WCFS1
Subsystem of Lactobacillus_SEED_model (zimmmermann-kogadeeva-group/GEMsembler), a genome-scale metabolic model of Lactiplantibacillus plantarum WCFS1. It holds 5 reactions and 13 genes.
The model file names no subsystems; reactions are grouped by the subsystem or pathway that their identifiers have in BiGG, VMH, KEGG or MetaCyc, so a group may be only a fragment of its pathway.

reaction | equation | compartment | EC | gene rule | PMID
rxn02885 | 2-Hydroxyhepta-2,4-dienedioate → 2-Oxohept-3-enedioate | cytosol_0 | 5.3.2.M1, 5.3.3.- | lp_0931 | -
3-Hydroxyphenylacetate,NADH:oxygen oxidoreductase (3-hydroxylating) | NADH + O2 + H+ + 3-Hydroxyphenylacetate → H2O + NAD + Homoprotocatechuate | cytosol_0 | 1.14.13.3, 1.14.14.9 | lp_0071 or lp_0070 | -
4-Hydroxyphenylpyruvate:oxygen oxidoreductase (decarboxylating) | O2 + 2 p-hydroxyphenylpyruvate ⇌ 2 CO2 + 2 4-Hydroxyphenylacetate | cytosol_0 | 1.2.3.13 | lp_3589 or lp_2629 or lp_3587 or lp_0852 or lp_0849 | -
4-hydroxyphenylacetate,NADH:oxygen oxidoreductase (3-hydroxylating) | NADH + O2 + H+ + 4-Hydroxyphenylacetate → H2O + NAD + Homoprotocatechuate | cytosol_0 | 1.14.13.3, 1.14.14.9 | lp_0070 or lp_0071 | -
3,4-Dihydroxyphenylethyleneglycol:NAD+ oxidoreductase | NAD + 3,4-Dihydroxyphenylethyleneglycol ⇌ NADH + H+ + 3,4-Dihydroxymandelaldehyde | cytosol_0 | 1.1.1.1 | lp_1665 or lp_3054 or lp_2873 or lp_0329 or lp_3662 | -

Genes: lp_0931, lp_0071, lp_0070, lp_3589, lp_2629, lp_3587, lp_0852, lp_0849, lp_1665, lp_3054, lp_2873, lp_0329, lp_3662